Cardiolipin Biosynthesis CL(i-12:0/a-13:0/18:0/i-21:0) (SMP0350542)

Organism: Homo sapiens
Category: Metabolite Pathway / Metabolic

Description
Cardiolipin (CL) is an important component of the inner mitochondrial membrane where it constitutes about 20% of the total lipid composition. It is essential for the optimal function of numerous enzymes that are involved in mitochondrial energy metabolism (Wikipedia). Cardiolipin biosynthesis occurs mainly in the mitochondria, but there also exists an alternative synthesis route for CDP-diacylglycerol that takes place in the endoplasmic reticulum. This second route may supplement this pathway. All membrane-localized enzymes are coloured dark green in the image. First, dihydroxyacetone phosphate (or glycerone phosphate) from glycolysis is used by the cytosolic enzyme glycerol-3-phosphate dehydrogenase [NAD(+)] to synthesize sn-glycerol 3-phosphate. Second, the mitochondrial outer membrane enzyme glycerol-3-phosphate acyltransferase esterifies an acyl-group to the sn-1 position of sn-glycerol 3-phosphate to form 1-acyl-sn-glycerol 3-phosphate (lysophosphatidic acid or LPA). Third, the enzyme 1-acyl-sn-glycerol-3-phosphate acyltransferase converts LPA into phosphatidic acid (PA or 1,2-diacyl-sn-glycerol 3-phosphate) by esterifying an acyl-group to the sn-2 position of the glycerol backbone. PA is then transferred to the inner mitochondrial membrane to continue cardiolipin synthesis. Fourth, magnesium-dependent phosphatidate cytidylyltransferase catalyzes the conversion of PA into CDP-diacylglycerol. Fifth, CDP-diacylglycerol--glycerol-3-phosphate 3-phosphatidyltransferase synthesizes phosphatidylglycerophosphate (PGP). Sixth, phosphatidylglycerophosphatase and protein-tyrosine phosphatase dephosphorylates PGP to form phosphatidylglycerol (PG). Last, cardiolipin synthase catalyzes the synthesis of cardiolipin by transferring a phosphatidyl group from a second CDP-diacylglycerol to PG. It requires a divalent metal cation cofactor.

Proteins
Glycerol-3-phosphate dehydrogenase [NAD(+)], cytoplasmic (GPD1, P21695); 1-Acyl-sn-glycerol-3-phosphate acyltransferase epsilon (AGPAT5, Q9NUQ2); Phosphatidate cytidylyltransferase 2 (CDS2, O95674); CDP-diacylglycerol--glycerol-3-phosphate 3-phosphatidyltransferase, mitochondrial (PGS1, Q32NB8); Phosphatidylglycerophosphatase and protein-tyrosine phosphatase 1 (PTPMT1, Q8WUK0); Cardiolipin synthase (CRLS1, Q9UJA2); Glycerol-3-phosphate acyltransferase

Genes in the diagram
GPAM

Metabolites
Anteisotridecanoyl-CoA; CDP-DG(i-12:0/a-13:0); Coenzyme A; Cytidine monophosphate; Cytidine triphosphate; Dihydroxyacetone phosphate; Glycerol 3-phosphate; Hydrogen Ion; Isododecanoyl-CoA; LysoPA(i-12:0/0:0); NAD; NADH; PA(i-12:0/a-13:0); PG(16:0/16:0); PGP(i-12:0/a-13:0); Phosphate; Pyrophosphate; Water

Reactions among these elements
1. Dihydroxyacetone phosphate + NADH => Glycerol 3-phosphate + NAD; catalyst: Glycerol-3-phosphate dehydrogenase [NAD(+)], cytoplasmic (GPD1)
2. Isododecanoyl-CoA + Glycerol 3-phosphate => Coenzyme A + LysoPA(i-12:0/0:0); catalyst: Glycerol-3-phosphate acyltransferase (GPAM)
3. LysoPA(i-12:0/0:0) + Anteisotridecanoyl-CoA => PA(i-12:0/a-13:0) + Coenzyme A; catalyst: 1-Acyl-sn-glycerol-3-phosphate acyltransferase epsilon (AGPAT5)
4. Cytidine triphosphate + PA(i-12:0/a-13:0) => Pyrophosphate + CDP-DG(i-12:0/a-13:0); catalyst: Phosphatidate cytidylyltransferase 2 (CDS2)
5. CDP-DG(i-12:0/a-13:0) + Glycerol 3-phosphate => PGP(i-12:0/a-13:0) + Cytidine monophosphate; catalyst: CDP-diacylglycerol--glycerol-3-phosphate 3-phosphatidyltransferase, mitochondrial (PGS1)

References
PMID 16678169, PMID 21173190, PMID 22409430, PMID 16460752, PMID 24549054, PMID 7772607, PMID 14702039, PMID 17974005